AGORA2 Staphylococcus aureus M1394: Propanoate metabolism
Organism: Staphylococcus aureus M1394
5 reactions and 7 genes.

1. Acetoacetyl Coenzyme A:Acetate Coa-Transferase, EC 6.2.1.16
   Acetoacetate + ATP + CoA -> Acetoacetyl-CoA + AMP + Diphosphate  (cytosol)
   Genes: (U93_RS09035 or U93_RS09305 or U93_RS10945) and unknown gene
   Rhea 16120; KEGG R01357; MetaNetX MNXR95136

2. 2-Oxobutanoate formate lyase, EC 2.3.1.54
   2-Oxobutanoate + CoA -> Formate + Propanoyl-CoA  (cytosol)
   Genes: U93_RS09265
   MetaNetX MNXR3938

3. Phosphate acetyltransferase, EC 2.3.1.8
   phosphate + Propanoyl-CoA -> CoA + Propanoyl phosphate  (cytosol)
   Genes: U93_RS11010
   MetaNetX MNXR4501

4. Propionate kinase, EC 2.7.2.1
   ADP + Propanoyl phosphate <-> ATP + Propionate  (cytosol)
   Genes: U93_RS16380
   MetaNetX MNXR4375

5. Acetate Coenzyme A Ligase (ADP-Forming), EC 6.2.1.13
   ATP + CoA + Propionate -> ADP + phosphate + Propanoyl-CoA  (cytosol)
   Genes: U93_RS16490 and unknown gene
   MetaNetX MNXR95221